# Biotin metabolism - Rhizobium etli CFN 42
KEGG pathway ret00780
Organism: Rhizobium etli CFN 42 (Prokaryotes > Bacteria > Alphaproteobacteria > Rhizobium)
The steps and any description are KEGG's general ones. This genome's genes are matched to them by orthology.
Class: Metabolism > Metabolism of cofactors and vitamins

Biotin (vitamin H or vitamin B7) is the essential cofactor of biotin-dependent carboxylases, such as pyruvate carboxylase and acetyl-CoA carboxylase. Mammals cannot synthesize biotin, while in bacteria, fungi, and plants it is synthesized from pimelate thioester through different pathways. In E. coli and many organisms, pimelate thioester is derived from malonyl-ACP. The pathway starts with the methylation to malonyl-ACP methyl ester, followed by the fatty acid chain elongation cycle to form pimeloyl-ACP methyl ester, which is then demethylated to form pimeloyl-ACP. Pimeloyl-ACP is converted to biotin through the final four steps in the biotin bicyclic ring assembly, which are conserved among biotin-producing organisms. In B. subtilis, biotin is derived from pimeloyl-ACP formed by oxidative cleavage of long-chain acyl-ACPs. Some bacteria synthesize biotin from pimeloyl-CoA derived from pimelate. Biotin is covalently attached to biotin-dependent carboxylase by biotin protein ligase, also known as holocarboxylase synthase in mammals, to form an active holocarboxylase. After degradation of the biotinylated carboxylase into biocytin, it is further degraded by biotinidase to release free biotin, which is recycled in holocarboxylase synthesis. Biotin is catabolized by beta-oxidation of the valeric acid side chain or oxidation of sulfur in the heterocyclic ring.

Pimeloyl-ACP biosynthesis, BioC-BioH pathway, malonyl-ACP => pimeloyl-ACP (module M00572, partly present):
(1) Malonyl-[acyl-carrier protein] => Malonyl-[acp] methyl ester. Reaction R09543. No gene is listed for this step.
(2) Malonyl-[acp] methyl ester => 3-Ketoglutaryl-[acp] methyl ester. Malonyl-[acp] methyl ester + Malonyl-[acyl-carrier protein] <=> 3-Ketoglutaryl-[acp] methyl ester + CO2 + Acyl-carrier protein (R10115, EC 2.3.1.179, 2.3.1.41). Catalysed by 3-oxoacyl-[acyl-carrier-protein] synthase I: fabB (RHE_CH00108); 3-oxoacyl-[acyl-carrier-protein] synthase II: fabF2 (RHE_CH02120), fabF1 (RHE_CH01445), RHE_CH02476, RHE_CH02475.
(3) 3-Ketoglutaryl-[acp] methyl ester => 3-Hydroxyglutaryl-[acp] methyl ester. 3-Ketoglutaryl-[acp] methyl ester + NADPH + H+ <=> 3-Hydroxyglutaryl-[acp] methyl ester + NADP+ (R10116, EC 1.1.1.100). Catalysed by 3-oxoacyl-[acyl-carrier protein] reductase: RHE_CH01307, fabG2 (RHE_CH01443), RHE_CH01047, RHE_PE00207, RHE_CH03352, RHE_PF00144, RHE_CH03862.
(4) 3-Hydroxyglutaryl-[acp] methyl ester => Enoylglutaryl-[acp] methyl ester. 3-Hydroxyglutaryl-[acp] methyl ester <=> Enoylglutaryl-[acp] methyl ester + H2O (R10117, EC 4.2.1.59). Catalysed by 3-hydroxyacyl-[acyl-carrier-protein] dehydratase: RHE_CH02477, fabZ (RHE_CH01922).
(5) Enoylglutaryl-[acp] methyl ester => Glutaryl-[acp] methyl ester. Enoylglutaryl-[acp] methyl ester + NADPH + H+ <=> Glutaryl-[acp] methyl ester + NADP+ (R10118, EC 1.3.1.10). Catalysed by enoyl-[acyl-carrier protein] reductase I: fabI1 (RHE_CH00109), fabI2 (RHE_CH00938).
(6) Glutaryl-[acp] methyl ester => 3-Ketopimeloyl-[acp] methyl ester. Glutaryl-[acp] methyl ester + Malonyl-[acyl-carrier protein] <=> 3-Ketopimeloyl-[acp] methyl ester + CO2 + Acyl-carrier protein (R10119, EC 2.3.1.179, 2.3.1.41). Catalysed by 3-oxoacyl-[acyl-carrier-protein] synthase I: fabB; 3-oxoacyl-[acyl-carrier-protein] synthase II: fabF2, fabF1, RHE_CH02476, RHE_CH02475.
(7) 3-Ketopimeloyl-[acp] methyl ester => 3-Hydroxypimeloyl-[acp] methyl ester. 3-Ketopimeloyl-[acp] methyl ester + NADPH + H+ <=> 3-Hydroxypimeloyl-[acp] methyl ester + NADP+ (R10120, EC 1.1.1.100). Catalysed by 3-oxoacyl-[acyl-carrier protein] reductase: RHE_CH01307, fabG2, RHE_CH01047, RHE_PE00207, RHE_CH03352, RHE_PF00144, RHE_CH03862.
(8) 3-Hydroxypimeloyl-[acp] methyl ester => Enoylpimeloyl-[acp] methyl ester. 3-Hydroxypimeloyl-[acp] methyl ester <=> Enoylpimeloyl-[acp] methyl ester + H2O (R10121, EC 4.2.1.59). Catalysed by 3-hydroxyacyl-[acyl-carrier-protein] dehydratase: RHE_CH02477, fabZ.
(9) Enoylpimeloyl-[acp] methyl ester => Pimeloyl-[acyl-carrier protein] methyl ester. Enoylpimeloyl-[acp] methyl ester + NADPH + H+ <=> Pimeloyl-[acyl-carrier protein] methyl ester + NADP+ (R10122, EC 1.3.1.10). Catalysed by enoyl-[acyl-carrier protein] reductase I: fabI1, fabI2.
(10) Pimeloyl-[acyl-carrier protein] methyl ester => Pimeloyl-[acyl-carrier protein]. Reaction R09725. No gene is listed for this step.

Further reactions:
Biotin => Biotinyl-5'-AMP. ATP + Biotin <=> Diphosphate + Biotinyl-5'-AMP (R01074, EC 6.3.4.15). Catalysed by BirA family transcriptional regulator, biotin operon repressor / biotin---[acetyl-CoA-carboxylase] ligase: birA (RHE_CH01619).
Biotinyl-5'-AMP => Holo-[carboxylase]. Biotinyl-5'-AMP + Apo-[carboxylase] <=> AMP + Holo-[carboxylase] (R05145, EC 6.3.4.15). Catalysed by BirA family transcriptional regulator, biotin operon repressor / biotin---[acetyl-CoA-carboxylase] ligase: birA.
